Starch and sucrose metabolism in Listeria monocytogenes
Subsystem of Listeria_monocytogenes_FSL_R2_561 (opencobra/cobratoolbox), a genome-scale metabolic model of Listeria monocytogenes. It holds 17 reactions and 17 genes.

1. 1,4-beta-D-Glucan glucohydrolase, EC 3.2.1.21, 3.2.1.74
   cellobiose + H2O => 2 D-glucose  (cytosol)
   Genes: 393126.8.peg.306 or 393126.8.peg.1813 or 393126.8.peg.275 or 393126.8.peg.19 or 393126.8.peg.379 or 393126.8.peg.265 or 393126.8.peg.588 or 393126.8.peg.2890 or 393126.8.peg.2870

2. beta-glucosidase (methyl-alpha-D-glucoside)
   H2O + alpha-Methyl-D-glucoside <=> D-glucose + methanol  (cytosol)
   Genes: 393126.8.peg.306 or 393126.8.peg.1813 or 393126.8.peg.275 or 393126.8.peg.19 or 393126.8.peg.379 or 393126.8.peg.265 or 393126.8.peg.588 or 393126.8.peg.2890 or 393126.8.peg.2870

3. beta-glucosidase
   H2O + beta-Methylglucoside <=> D-glucose + methanol  (cytosol)
   Genes: 393126.8.peg.306 or 393126.8.peg.1813 or 393126.8.peg.275 or 393126.8.peg.19 or 393126.8.peg.379 or 393126.8.peg.265 or 393126.8.peg.588 or 393126.8.peg.2890 or 393126.8.peg.2870

4. Maltose phosphorylase
   Maltose + phosphate <=> beta D-Glucose 1-phosphate + D-glucose  (cytosol)
   Genes: 393126.8.peg.2943 and (393126.8.peg.2943 or 393126.8.peg.2210)

5. alpha,alpha-Trehalose:orthophosphate beta-D-glucosyltransferase
   phosphate + Trehalose <=> beta D-Glucose 1-phosphate + D-glucose  (cytosol)
   Genes: 393126.8.peg.2943 and (393126.8.peg.2943 or 393126.8.peg.2210)

6. 1,4-beta-D-Glucan glucohydrolase, reversible
   cellobiose + H2O <=> 2 beta D-glucose  (cytosol)
   Genes: 393126.8.peg.306 or 393126.8.peg.1813 or 393126.8.peg.275 or 393126.8.peg.19 or 393126.8.peg.379 or 393126.8.peg.265 or 393126.8.peg.588 or 393126.8.peg.2890 or 393126.8.peg.2870

7. Maltodextrin glucosidase (dextrin)
   Dextrin + 5 H2O => 6 D-glucose  (cytosol)
   Genes: 393126.8.peg.186

8. beta-fructofuranosidase, EC 3.2.1.26
   H2O + Sucrose 6-phosphate => D-Fructose + D-Glucose 6-phosphate  (cytosol)

9. Isomaltose 6-alpha-D-glucanohydrolase
   H2O + Isomaltose, Brachiose => 2 D-glucose  (cytosol)
   Genes: 393126.8.peg.186

10. Maltodextrin glucosidase (maltoheptaose), EC 3.2.1.20
   H2O + maltoheptaose => D-glucose + Maltohexaose  (cytosol)
   Genes: 393126.8.peg.186

11. Maltodextrin glucosidase (maltohexaose), EC 3.2.1.20
   H2O + Maltohexaose => D-glucose + maltopentaose  (cytosol)
   Genes: 393126.8.peg.186

12. Maltodextrin glucosidase (maltopentaose), EC 3.2.1.20, 3.2.1.74
   H2O + maltopentaose => D-glucose + Maltotetraose  (cytosol)
   Genes: 393126.8.peg.186

13. Maltodextrin glucosidase (maltotetraose)
   H2O + Maltotetraose => D-glucose + maltotriose  (cytosol)
   Genes: 393126.8.peg.186

14. Maltodextrin Glucosidase (Maltotriose), EC 3.2.1.20
   H2O + maltotriose => D-glucose + Maltose  (cytosol)
   Genes: 393126.8.peg.186

15. Alpha-Glucosidase, EC 3.2.1.20
   H2O + Maltose => 2 D-glucose  (cytosol)
   Genes: 393126.8.peg.186 or 393126.8.peg.185

16. maltose O-acetyltransferase, EC 2.3.1.79
   Acetyl-CoA + Maltose <=> Acetyl-maltose + CoA  (cytosol)
   Genes: 393126.8.peg.682 or 393126.8.peg.440

17. trehalose-6-phosphate hydrolase, EC 3.2.1.122, 3.2.1.93
   H2O + alpha,alpha-Trehalose 6-phosphate => D-Glucose 6-phosphate + D-glucose  (cytosol)
   Genes: 393126.8.peg.886 or 393126.8.peg.1329

Genes: 393126.8.peg.306, 393126.8.peg.1813, 393126.8.peg.275, 393126.8.peg.19, 393126.8.peg.379, 393126.8.peg.265, 393126.8.peg.588, 393126.8.peg.2890, 393126.8.peg.2870, 393126.8.peg.186, 393126.8.peg.185, 393126.8.peg.682, 393126.8.peg.440, 393126.8.peg.2943, 393126.8.peg.2210, 393126.8.peg.886, 393126.8.peg.1329